Cardiolipin Biosynthesis CL(i-15:0/20:0/i-20:0/i-20:0) (SMP0246393, PW248154)

Organism: Homo sapiens
Category: Metabolite Pathway / Metabolic

Reactions among these elements:
1. Dihydroxyacetone phosphate + NADH => Glycerol 3-phosphate + NAD; enzyme: Glycerol-3-phosphate dehydrogenase [NAD(+)], cytoplasmic (GPD1)
2. Isopentadecanoyl-CoA + Glycerol 3-phosphate => Coenzyme A + LysoPA(i-15:0/0:0); enzyme: Glycerol-3-phosphate acyltransferase

Proteins:
Glycerol-3-phosphate dehydrogenase [NAD(+)], cytoplasmic (GPD1, P21695); 1-Acyl-sn-glycerol-3-phosphate acyltransferase epsilon (AGPAT5, Q9NUQ2); Phosphatidate cytidylyltransferase 2 (CDS2, O95674); CDP-diacylglycerol--glycerol-3-phosphate 3-phosphatidyltransferase, mitochondrial (PGS1, Q32NB8); Phosphatidylglycerophosphatase and protein-tyrosine phosphatase 1 (PTPMT1, Q8WUK0); Cardiolipin synthase (CRLS1, Q9UJA2); Glycerol-3-phosphate acyltransferase

Genes in the diagram:
GPAM

Metabolites:
CDP-DG(i-20:0/i-20:0); Coenzyme A; Cytidine monophosphate; Cytidine triphosphate; Dihydroxyacetone phosphate; Eicosanoyl-CoA; Glycerol 3-phosphate; Hydrogen Ion; Isopentadecanoyl-CoA; LysoPA(i-15:0/0:0); NAD; NADH; PA(i-15:0/20:0); PG(16:0/16:0); Phosphate; Pyrophosphate; Water

Summary:
Cardiolipin (CL) is an important component of the inner mitochondrial membrane where it constitutes about 20% of the total lipid composition. It is essential for the optimal function of numerous enzymes that are involved in mitochondrial energy metabolism (Wikipedia). Cardiolipin biosynthesis occurs mainly in the mitochondria, but there also exists an alternative synthesis route for CDP-diacylglycerol that takes place in the endoplasmic reticulum. This second route may supplement this pathway. All membrane-localized enzymes are coloured dark green in the image. First, dihydroxyacetone phosphate (or glycerone phosphate) from glycolysis is used by the cytosolic enzyme glycerol-3-phosphate dehydrogenase [NAD(+)] to synthesize sn-glycerol 3-phosphate. Second, the mitochondrial outer membrane enzyme glycerol-3-phosphate acyltransferase esterifies an acyl-group to the sn-1 position of sn-glycerol 3-phosphate to form 1-acyl-sn-glycerol 3-phosphate (lysophosphatidic acid or LPA). Third, the enzyme 1-acyl-sn-glycerol-3-phosphate acyltransferase converts LPA into phosphatidic acid (PA or 1,2-diacyl-sn-glycerol 3-phosphate) by esterifying an acyl-group to the sn-2 position of the glycerol backbone. PA is then transferred to the inner mitochondrial membrane to continue cardiolipin synthesis. Fourth, magnesium-dependent phosphatidate cytidylyltransferase catalyzes the conversion of PA into CDP-diacylglycerol. Fifth, CDP-diacylglycerol--glycerol-3-phosphate 3-phosphatidyltransferase synthesizes phosphatidylglycerophosphate (PGP). Sixth, phosphatidylglycerophosphatase and protein-tyrosine phosphatase dephosphorylates PGP to form phosphatidylglycerol (PG). Last, cardiolipin synthase catalyzes the synthesis of cardiolipin by transferring a phosphatidyl group from a second CDP-diacylglycerol to PG. It requires a divalent metal cation cofactor.

References:
PMID 16678169, PMID 21173190, PMID 22409430, PMID 18238778, PMID 16460752, PMID 24549054, PMID 7772607, PMID 14702039, PMID 17974005